One subsystem of Lactobacillus plantarum 90sk (Tjmoutinho/Lactobacillus), a genome-scale metabolic model of Lactiplantibacillus plantarum: 7 reactions and 4 genes.
The model file names no subsystems; reactions are grouped by the subsystem or pathway that their identifiers have in BiGG, VMH, KEGG or MetaCyc, so a group may be only a fragment of its pathway.

reaction | equation | compartment | EC | gene rule | PMID
N6-Acetyl-LL-2,6-diaminoheptanedioate amidohydrolase | H2O + N-acetyl-LL-2,6-diaminopimelate <-> Acetate + LL-2,6-Diaminopimelate | cytosol | 3.5.1.47 | 1590__SBML_DOTKSBML_DOT__peg_._1180 | -
LL-2,6-Diaminoheptanedioate 2-epimerase | LL-2,6-Diaminopimelate <-> meso-2,6-Diaminopimelate | cytosol | 5.1.1.7 | 1590__SBML_DOTKSBML_DOT__peg_._2893 | -
meso-2,6-diaminoheptanedioate carboxy-lyase (L-lysine-forming) | H+ + meso-2,6-Diaminopimelate <-> CO2 + L-Lysine | cytosol | 4.1.1.20 | 1590__SBML_DOTKSBML_DOT__peg_._198 | -
UDP-N-acetylmuramoyl-L-alanyl-D-glutamate:(L)-meso-2,6-diaminoheptanedioate gamma-ligase (ADP-forming) | ATP + meso-2,6-Diaminopimelate + UDP-N-acetylmuramoyl-L-alanyl-D-glutamate -> ADP + Phosphate + H+ + UDP-N-acetylmuramoyl-L-alanyl-D-gamma-glutamyl-meso-2-6-diaminopimelate | cytosol | 6.3.2.13 | - | -
UDP-N-acetylmuramoyl-L-alanyl-D-glutamyl-meso-2,6-diaminoheptanedioate:D-alanyl-D-alanine ligase(ADP-forming) | ATP + Ala-Ala + UDP-N-acetylmuramoyl-L-alanyl-D-gamma-glutamyl-meso-2-6-diaminopimelate -> ADP + Phosphate + H+ + UDP-N-acetylmuramoyl-L-alanyl-D-glutamyl-6-carboxy-L-lysyl-D-alanyl- D-alanine | cytosol | 6.3.2.10, 6.3.2.15 | - | -
rxn03012 | L-2-Amino-6-oxopimelate -> H2O + H+ + tetrahydrodipicolinate | cytosol | 3.5.99.- | - | -
Acetyl-CoA:L-2,3,4,5-tetrahydrodipicolinate N2-acetyltransferase | H2O + Acetyl-CoA + tetrahydrodipicolinate <-> CoA + L-2-Acetamido-6-oxopimelate | cytosol | 2.3.1.89 | 1590__SBML_DOTKSBML_DOT__peg_._1181 | -

Genes: 1590__SBML_DOTKSBML_DOT__peg_._1181, 1590__SBML_DOTKSBML_DOT__peg_._2893, 1590__SBML_DOTKSBML_DOT__peg_._1180, 1590__SBML_DOTKSBML_DOT__peg_._198

Subsystem: Lysine biosynthesis